AGORA 1.03 Bacillus timonensis 10403023: Purine synthesis
Organism: Bacillus timonensis 10403023
11 reactions and 14 genes.

1. adenylsuccinate lyase (ADSL1r), EC 4.3.2.2
   N6-(1,2-Dicarboxyethyl)-AMP ⇌ AMP + Fumarate  (cytosol)
   Genes: g.23344.CDS.3390 or g.23344.CDS.3390

2. adenylosuccinate lyase (ADSL2r), EC 4.3.2.2
   (S)-2-[5-Amino-1-(5-phospho-D-ribosyl)imidazole-4-carboxamido]succinate ⇌ 5-Amino-1-(5-Phospho-D-ribosyl)imidazole-4-carboxamide + Fumarate  (cytosol)
   Genes: g.23344.CDS.3390 or g.23344.CDS.3390

3. Phosphoribosylaminoimidazolecarboxamide Formyltransferase (AICART), EC 2.1.2.3
   10-Formyltetrahydrofolate + 5-Amino-1-(5-Phospho-D-ribosyl)imidazole-4-carboxamide ⇌ 5-Formamido-1-(5-phospho-D-ribosyl)imidazole-4-carboxamide + 5,6,7,8-Tetrahydrofolate  (cytosol)
   Genes: g.23344.CDS.3116 and g.23344.CDS.3116

4. IMP Cyclohydrolase (IMPC), EC 2.1.2.3, 3.5.4.10
   H2O + IMP ⇌ 5-Formamido-1-(5-phospho-D-ribosyl)imidazole-4-carboxamide  (cytosol)
   Genes: g.23344.CDS.3116 and g.23344.CDS.3116

5. Glutamine Phosphoribosyldiphosphate Amidotransferase (GLUPRT), EC 2.4.2.14
   L-glutamine + H2O + 5-Phospho-alpha-D-ribose 1-diphosphate → L-glutamate(1-) + Diphosphate + 5-Phospho-beta-D-ribosylamine  (cytosol)
   Genes: g.23344.CDS.3179 or g.23344.CDS.4132

6. phosphoribosylglycinamide synthetase (PRAGS)
   ATP + Glycine + 5-Phospho-beta-D-ribosylamine → ADP + N1-(5-Phospho-D-ribosyl)glycinamide + H+ + phosphate  (cytosol)
   Genes: g.23344.CDS.3473

7. phosphoribosylglycinamide formyltransferase, irreversible (GARFTi)
   10-Formyltetrahydrofolate + N1-(5-Phospho-D-ribosyl)glycinamide → N2-Formyl-N1-(5-phospho-D-ribosyl)glycinamide + H+ + 5,6,7,8-Tetrahydrofolate  (cytosol)
   Genes: g.23344.CDS.3375 or g.23344.CDS.3375

8. Phosphoribosylformylglycinamidine Synthase (PRFGS), EC 6.3.5.3
   ATP + N2-Formyl-N1-(5-phospho-D-ribosyl)glycinamide + L-glutamine + H2O → ADP + 2-(Formamido)-N1-(5-phospho-D-ribosyl)acetamidine + L-glutamate(1-) + H+ + phosphate  (cytosol)
   Genes: g.23344.CDS.3985 and g.23344.CDS.3894 and g.23344.CDS.3762

9. phosphoribosylaminoimidazole synthase (PRAIS), EC 6.3.3.1
   ATP + 2-(Formamido)-N1-(5-phospho-D-ribosyl)acetamidine → ADP + 5-amino-1-(5-phospho-D-ribosyl)imidazole + 2 H+ + phosphate  (cytosol)
   Genes: g.23344.CDS.3752 or g.23344.CDS.3752

10. Phosphoribosylaminoimidazole carboxylase (AIRC4)
   5-amino-1-(5-phospho-D-ribosyl)imidazole + ATP + Bicarbonate → 5-amino-1-(5-phospho-D-ribosyl)imidazole-4-carboxylate + ADP + H+ + phosphate  (cytosol)
   Genes: g.23344.CDS.3150 and g.23344.CDS.3013

11. phosphoribosylaminoimidazolesuccinocarboxamide synthase (PRASCSi), EC 6.3.2.6
   5-amino-1-(5-phospho-D-ribosyl)imidazole-4-carboxylate + L-aspartate(1-) + ATP → (S)-2-[5-Amino-1-(5-phospho-D-ribosyl)imidazole-4-carboxamido]succinate + ADP + H+ + phosphate  (cytosol)
   Genes: (g.23344.CDS.3510 or g.23344.CDS.1558) or g.23344.CDS.3752

Genes: g.23344.CDS.3390, g.23344.CDS.3116, g.23344.CDS.3150, g.23344.CDS.3013, g.23344.CDS.3375, g.23344.CDS.3179, g.23344.CDS.4132, g.23344.CDS.3473, g.23344.CDS.3752, g.23344.CDS.3510, g.23344.CDS.1558, g.23344.CDS.3985, g.23344.CDS.3894, g.23344.CDS.3762